One subsystem of AGORA2 Pseudomonas stutzeri SLG510A3 8, a genome-scale metabolic model of Pseudomonas stutzeri SLG510A3 8, version 2.01: 16 reactions and 15 genes.
Reactions are grouped by the subsystem they have in other AGORA2 strains.

- 8 H2O + starch, structure 1 (1,6-{7[1,4-Glc], 4[1,4-Glc]}) => 8 D-glucose + starch, structure 2 (1,6-{2[1,4-Glc], [1,4-Glc]}) in the periplasm. Alpha-Amylase, Extracellular (Strch1 -> Strch2), periplasmatic, no gene assigned.
- H2O + starch, structure 2 (1,6-{2[1,4-Glc], [1,4-Glc]}) => D-glucose + Maltose in the periplasm. Oligo-1, 6-Glucosidase (Strch2 ->Strch3), Extracellular, periplasmatic, no gene assigned.
- cellobiose + H2O <=> 2 beta D-glucose in the cytoplasm. 1,4-beta-D-Glucan glucohydrolase, reversible (EC 3.2.1.21), encoded by Pseudomonas_stutzeri_SLG510A3_8__.RAST.CDS.2933.
- ADP alpha-D-glucoside(2-) => ADP + Glycogen + H+ in the cytoplasm. glycogen synthase (ADPGlc) (EC 2.4.1.21), encoded by Pseudomonas_stutzeri_SLG510A3_8__.RAST.CDS.2262.
- Glycogen + phosphate => D-Glucose 1-phosphate in the cytoplasm. glycogen phosphorylase, encoded by Pseudomonas_stutzeri_SLG510A3_8__.RAST.CDS.2495 or Pseudomonas_stutzeri_SLG510A3_8__.RAST.CDS.378.
- H2O + Maltose 6-phosphate => D-Glucose 6-phosphate + D-glucose in the cytoplasm. maltose-6-phosphate hydrolase (EC 3.2.1.122), no gene assigned.
- D-Glucose 6-phosphate + UDPglucose => H+ + alpha,alpha-Trehalose 6-phosphate + UDP in the cytoplasm. alpha,alpha-trehalose-phosphate synthase (UDP-forming) (EC 2.4.1.15), encoded by Pseudomonas_stutzeri_SLG510A3_8__.RAST.CDS.3478.
- H2O + alpha,alpha-Trehalose 6-phosphate => phosphate + Trehalose in the cytoplasm. trehalose-phosphatase (EC 3.1.3.12), encoded by Pseudomonas_stutzeri_SLG510A3_8__.RAST.CDS.3479.
- Trehalose <=> Maltose in the cytoplasm. maltose trehalose isomerase (EC 5.4.99.16), encoded by Pseudomonas_stutzeri_SLG510A3_8__.RAST.CDS.2244 or Pseudomonas_stutzeri_SLG510A3_8__.RAST.CDS.36 or Pseudomonas_stutzeri_SLG510A3_8__.RAST.CDS.549.
- Maltose + maltotriose => D-glucose + Maltotetraose in the cytoplasm. Amylomaltase (maltotriose) (EC 2.4.1.25), encoded by Pseudomonas_stutzeri_SLG510A3_8__.RAST.CDS.2260.
- Maltose + Maltotetraose => D-glucose + maltopentaose in the cytoplasm. Amylomaltase (maltotetraose) (EC 2.4.1.25), encoded by Pseudomonas_stutzeri_SLG510A3_8__.RAST.CDS.2260.
- Maltose + maltopentaose => D-glucose + Maltohexaose in the cytoplasm. Amylomaltase (maltopentaose) (EC 2.4.1.25), encoded by Pseudomonas_stutzeri_SLG510A3_8__.RAST.CDS.2260.
- Maltose + Maltohexaose => D-glucose + maltoheptaose in the cytoplasm. Amylomaltase (maltohexaose) (EC 2.4.1.25), encoded by Pseudomonas_stutzeri_SLG510A3_8__.RAST.CDS.2260.
- H2O + Maltose => 2 D-glucose in the cytoplasm. Alpha-Glucosidase (EC 3.2.1.20), encoded by Pseudomonas_stutzeri_SLG510A3_8__.RAST.CDS.550 or Pseudomonas_stutzeri_SLG510A3_8__.RAST.CDS.3186 or Pseudomonas_stutzeri_SLG510A3_8__.RAST.CDS.3590.
- Acetyl-CoA + Maltose <=> Acetyl-maltose + CoA in the cytoplasm. maltose O-acetyltransferase (EC 2.3.1.79), encoded by Pseudomonas_stutzeri_SLG510A3_8__.RAST.CDS.3591.
- H2O + Trehalose => 2 D-glucose in the cytoplasm. Alpha, Alpha-Trehalase (EC 3.2.1.28), encoded by Pseudomonas_stutzeri_SLG510A3_8__.RAST.CDS.4046.

Subsystem: Starch and sucrose metabolism